pair5_40-250GAP (csiro/PLUM): Reactions with no subsystem (part 2 of 2)
Organism: Pseudomonas aeruginosa PAO1
253 reactions and 298 genes.

130. Decanoyl-[acyl-carrier protein]:malonyl-[acyl-carrier-protein] C-acyltransferase (MCMAT5)
   Decanoyl-[acyl-carrier protein] + H+ + Malonyl-[acyl-carrier protein] => 3-Oxododecanoyl-[acyl-carrier protein] + acyl carrier protein + CO2  (cytosol)
   Genes: fabB [PA1609]

131. 3R)-3-Hydroxydodecanoyl-[acyl-carrier-protein]:NADP+ oxidoreductase (HDDR5)
   3-Oxododecanoyl-[acyl-carrier protein] + H+ + NADPH => (R)-3-Hydroxydodecanoyl-[acyl-carrier protein] + NADP+  (cytosol)
   Genes: fabG [PA2967] or PA1827 or PA4148 or PA4162 or PA3106 or PA3106 or PA4786 or PA5524

132. (3R)-3-Hydroxybutanoyl-[acyl-carrier-protein] hydro-lyase (HDDHL5)
   (R)-3-Hydroxydodecanoyl-[acyl-carrier protein] => trans-Dodec-2-enoyl-[acyl-carrier protein] + H2O  (cytosol)
   Genes: fabZ [PA3645] or fabA [PA1610]

133. Dodecanoyl-[acyl-carrier protein]: malonyl-CoA  C-acyltransferase (DDMAT5)
   trans-Dodec-2-enoyl-[acyl-carrier protein] + H+ + NADH => Dodecanoyl-ACP (n-C12:0ACP) + NAD+  (cytosol)
   Genes: fabI [PA1806]

134. S-2-hydroxylauroyl-ACP synthase (2HDDACPs)
   Dodecanoyl-ACP (n-C12:0ACP) + 0.5 O2 => 2-hydroxydodecanoyl-[acyl-carrier protein]  (cytosol)
   Genes: lpxO1 [PA4512] or lpxO2 [PA0936]

135. Pseudomonas Lipid A Reaction (PA_LIPDA)
   2-hydroxydodecanoyl-[acyl-carrier protein] + Pseudomonas aeruginosa Lipid A precursor + Dodecanoyl-ACP (n-C12:0ACP) => 2 acyl carrier protein + Pseudomonas aeruginosa Lipid A  (cytosol)
   Genes: PA0011 or PA3242

136. Dodecanoyl-[acyl-carrier-protein]:malonyl-[acyl-carrier-protein]  C-acyltransferase (MCMAT6)
   Dodecanoyl-ACP (n-C12:0ACP) + H+ + Malonyl-[acyl-carrier protein] => 3-Oxotetradecanoyl-[acyl-carrier protein] + acyl carrier protein + CO2  (cytosol)
   Genes: fabB [PA1609]

137. 3R)-3-Hydroxytetradecanoyl-[acyl-carrier-protein]:NADP+ oxidoreductase (HTDR6)
   3-Oxotetradecanoyl-[acyl-carrier protein] + H+ + NADPH => (3R)-3-Hydroxytetradecanoyl-[acyl-carrier protein] + NADP+  (cytosol)
   Genes: fabG [PA2967]

138. (3R)-3-Hydroxypalmitoyl-[acyl-carrier-protein] hydro-lyase (HTDHL6)
   (3R)-3-Hydroxytetradecanoyl-[acyl-carrier protein] => H2O + Tetradecenoyl-ACP (n-C14:1ACP)  (cytosol)
   Genes: fabA [PA1610] or fabZ [PA3645]

139. Myristoyl-[acyl-carrier protein] synthase (MAT6)
   H+ + NADH + Tetradecenoyl-ACP (n-C14:1ACP) => Myristoyl-ACP (n-C14:0ACP) + NAD+  (cytosol)
   Genes: fabI [PA1806]

140. S-2-hydroxymyristoyl-ACP synthase (2HMYRSACPs)
   Myristoyl-ACP (n-C14:0ACP) + 0.5 O2 => S-2-hydroxymyristoyl-[acyl-carrier protein]  (cytosol)
   Genes: lpxO1 [PA4512] or lpxO2 [PA0936]

141. Tetradecanoyl-[acyl-carrier-protein]:malonyl-[acyl-carrier-protein]  C-acyltransferase (MCMAT7)
   H+ + Malonyl-[acyl-carrier protein] + Myristoyl-ACP (n-C14:0ACP) => 3-Oxohexadecanoyl-[acp] + acyl carrier protein + CO2  (cytosol)
   Genes: fabB [PA1609]

142. (3R)-3-Hydroxypalmitoyl-[acyl-carrier-protein]:NADP+ oxidoreductase (HHDR7)
   3-Oxohexadecanoyl-[acp] + H+ + NADPH => (3R)-3-Hydroxypalmitoyl-[acyl-carrier protein] + NADP+  (cytosol)
   Genes: fabG [PA2967]

143. (3R)-3-Hydroxypalmitoyl-[acyl-carrier-protein] hydro-lyase (HHDHL7)
   (3R)-3-Hydroxypalmitoyl-[acyl-carrier protein] => H2O + Hexadecenoyl-ACP (n-C16:1ACP)  (cytosol)
   Genes: fabA [PA1610] or fabZ [PA3645]

144. 1,2-diacyl-sn-glycerol 3-phosphate synthesis (12DAG3Ps_PA)
   0.51 trans-Octadec-2-enoyl-[acyl-carrier-protein] + 0.5 sn-Glycerol 3-phosphate + 0.13 Hexadecenoyl-ACP (n-C16:1ACP) + 0.03 Octadecanoyl-ACP (n-C18:0ACP) + 0.33 Palmitoyl-ACP (n-C16:0ACP) => 0.01 1,2-Diacyl-sn-glycerol 3-phosphate + acyl carrier protein  (cytosol)
   Genes: lptA [PA0005] and plsB [PA3673]

145. phosphatidate cytidylyltransferase reversible (PHCYTr_PA)
   0.02 1,2-Diacyl-sn-glycerol 3-phosphate + CTP + H+ <=> 0.02 CDPdiacylglycerol + Diphosphate  (cytosol)
   Genes: cdsA [PA3651]

146. CDPdiacylglycerol-serine O-phosphatidyltransferase reversible (CDPDSPr_PA)
   0.02 CDPdiacylglycerol + L-Serine <=> CMP + H+ + 0.02 phosphatidylserine  (cytosol)
   Genes: pssA [PA4693]

147. cardiolipin synthetase (CLPNS_PA)
   0.02 CDPdiacylglycerol + 0.02 phosphatidylglycerol => 0.02 cardiolipin + CMP + H+  (cytosol)
   Genes: PA2155

148. cardiolipin synthase reversible (CLPNS2_PA)
   0.04 phosphatidylglycerol <=> 0.02 cardiolipin + Glycerol  (cytosol)
   Genes: cls [PA5394]

149. Hexadecanoyl-[acyl-carrier protein]:malonyl-CoA  C-acyltransferase (HDMAT7)
   NAD+ + Palmitoyl-ACP (n-C16:0ACP) <=> H+ + Hexadecenoyl-ACP (n-C16:1ACP) + NADH  (cytosol)
   Genes: fabI [PA1806]

150. Pseudomonas lipid A reaction 2 (PA_LIPDA_2)
   Pseudomonas aeruginosa Lipid A precursor + 2 Dodecanoyl-ACP (n-C12:0ACP) => 2 acyl carrier protein + Pseudomonas aeruginosa Lipid A  (cytosol)
   Genes: PA3242

151. Pseudomonas UDP-3-O-(acyl)glucosamine acyltransferase (PA_U23GAAT)
   (R)-3-Hydroxydodecanoyl-[acyl-carrier protein] + UDP-3-O-(3OH-C10:0)-D-glucosamine => acyl carrier protein + UDP-2-NH-(3OH-C12:0),3-O-(3OH-C10:0)glucosamine + H+  (cytosol)
   Genes: lpxD [PA3646]

152. pseudomonas Lipid A disaccaride synthase (PA_LPADSS)
   Pseudomonas aeruginosa Lipid X + UDP-2-NH-(3OH-C12:0),3-O-(3OH-C10:0)glucosamine => Pseudomonas Lipid A Disaccharide + H+ + UDP  (cytosol)
   Genes: lpxB [PA3643]

153. Pseudomonas Tetraacyldisaccharide 4'kinase (PA_TDSK)
   Pseudomonas Lipid A Disaccharide + ATP => Pseudomonas aeruginosa Lipid A precursor + ADP + H+  (cytosol)
   Genes: lpxK [PA2981]

154. UDP-sugar hydrolase (PA_USHD)
   UDP-2-NH-(3OH-C12:0),3-O-(3OH-C10:0)glucosamine + H2O => Pseudomonas aeruginosa Lipid X + 2 H+ + UMP  (cytosol)

155. N-(3-oxo-dodecanoyl)-L-homoserine lactone synthase (N3OXDD__HSLs)
   3-Oxododecanoyl-[acyl-carrier protein] + S-Adenosyl-L-methionine => 5-Methylthioadenosine + acyl carrier protein + H+ + N-(3-oxo-dodecanoyl)-L-homoserine lactone  (cytosol)
   Genes: lasI [PA1432]

156. 3-oxo-C12-homoserine lactone acylase (3OCHLA)
   H2O + N-(3-oxo-dodecanoyl)-L-homoserine lactone => 3-oxo-dodecanoate + H+ + homoserine lactone  (cytosol)
   Genes: pvdQ [PA2385]

157. homoserine lactonase (HSLAC)
   H2O + homoserine lactone => L-Homoserine  (cytosol)

158. (3R)-3-Hydroxydecanoyl-[acyl-carrier-protein]:NADP+ oxidoreductase (HDER4r)
   3-Oxodecanoyl-[acyl-carrier protein] + H+ + NADPH <=> (3R)-3-Hydroxydecanoyl-[acyl-carrier protein] + NADP+  (cytosol)
   Genes: fabA [PA1610]

159. acyl-[acyl-carrier-protein]-UDP-N-acetylglucosamine O-acyltransferase (PA_UACAT)
   (3R)-3-Hydroxydecanoyl-[acyl-carrier protein] + UDP-N-acetyl-D-glucosamine => acyl carrier protein + UDP-3-O-(3OH-C10:0)-N-acetylglucosamine  (cytosol)
   Genes: lpxA [PA3644]

160. UDP-3-0-acyl N-acetylglucosamine deacetylase (PA_UHGADA)
   UDP-3-O-(3OH-C10:0)-N-acetylglucosamine + H2O => UDP-3-O-(3OH-C10:0)-D-glucosamine + Acetate  (cytosol)
   Genes: lpxC [PA4406]

161. rhamnosyltransferase chain A (RHLA)
   (3R)-3-Hydroxydecanoyl-[acyl-carrier protein] + CoA => (S)-3-Hydroxydecanoyl-CoA + acyl carrier protein  (cytosol)
   Genes: rhlA [PA3479]

162. poly(3-hydroxyalkanoic acid) synthase (PHAC)
   2 (S)-3-Hydroxydecanoyl-CoA => beta-hydroxydecanoyl-beta-hydroxydecanoyl-S-CoA + CoA  (cytosol)
   Genes: phaC1 [PA5056] or phaC2 [PA5058]

163. unknown enzyme (3H3H)
   beta-hydroxydecanoyl-beta-hydroxydecanoyl-S-CoA + H2O => 3-hydroxydecanoyl-3-hydroxydecanoate + CoA  (cytosol)

164. rhamnosyltransferase chain B (RHLB)
   3-hydroxydecanoyl-3-hydroxydecanoate + dTDP-4-dehydro-6-deoxy-L-mannose + H+ => dTDP + L-rhamnosyl-3-hydroxydecanoyl-3-hydroxydecanoate  (cytosol)
   Genes: rhlB [PA3478]

165. rhamnosyltransferase 2 (RHLC)
   dTDP-4-dehydro-6-deoxy-L-mannose + H+ + L-rhamnosyl-3-hydroxydecanoyl-3-hydroxydecanoate => dTDP + L-rhamnosyl-Lrhamnosyl-3-hydroxydecanoyl-3-hydroxydecanoate  (cytosol)
   Genes: rhlC [PA1130]

166. N-butyryl-L-homoserine lactone synthase (NB__HSLs)
   S-Adenosyl-L-methionine + Butyryl-[acyl-carrier protein] => 5-Methylthioadenosine + acyl carrier protein + H+ + N-butyryl-L-homoserine lactone  (cytosol)
   Genes: rhlI [PA3476]

167. C4-homoserine lactone acylase (C4HLA)
   H2O + N-butyryl-L-homoserine lactone => Butyrate + H+ + homoserine lactone  (cytosol)
   Genes: pvdQ [PA2385]

168. Hydrogenobyrinate a,c diamide synthase (HGBAMS)
   2 ATP + 2 L-Glutamine + H2O + Hydrogenobyrinate => 2 ADP + 2 L-Glutamate + H+ + Hydrogenobyrinate a,c diamide + Diphosphate  (cytosol)
   Genes: cobB [PA1273]

169. hydrogenobyrinic acid a,c-diamide cobaltochelatase (HGBAMCOC)
   ATP + Co2+ + H2O + Hydrogenobyrinate a,c diamide + NADH => ADP + Cob(II)yrinate a,c diamide + H+ + NAD+ + Phosphate  (cytosol)
   Genes: PA1923 or cobN [PA2944]

170. histidase (HISD1r)
   L-Histidine <=> Ammonium + Urocanate  (cytosol)
   Genes: hutH [PA5098] or PA5093

171. 4-hydroxyphenylpyruvate dioxygenase (HPPDO1)
   3-(4-Hydroxyphenyl)pyruvate + O2 => CO2 + Homogentisate  (cytosol)
   Genes: PA0242 or hpd [PA0865]

172. homogentisate 1,2-dioxygenase (HGENDO)
   Homogentisate + O2 => 4-Maleylacetoacetate + H+  (cytosol)
   Genes: hmgA [PA2009]

173. maleylacetoacetate isomerase (MLACI)
   4-Maleylacetoacetate => 4-Fumarylacetoacetate  (cytosol)
   Genes: PA1655 or maiA [PA2007] or PA2473 or PA3035

174. fumarylacetoacetase (FUMACA)
   4-Fumarylacetoacetate + H2O => Acetoacetate + Fumarate + H+  (cytosol)
   Genes: fahA [PA2008]

175. 3-isopropylmalate dehydrogenase 2 (IPMD__2)
   3-Carboxy-2-hydroxy-4-methylpentanoate + NAD+ => 4-Methyl-2-oxopentanoate + CO2 + NADH  (cytosol)
   Genes: leuB [PA3118]

176. 3-methyl-2-oxobutanoate dehydrogenase (2-methylpropanoyl-transferring). (ODHi)
   4-Methyl-2-oxopentanoate + H+ + Lipoamide => S-(3-Methylbutanoyl)-dihydrolipoamide + CO2  (cytosol)
   Genes: bkdA1 [PA2247]

177. S-(3-Methylbutanoyl)-dihydrolipoamide (3MBT)
   S-(3-Methylbutanoyl)-dihydrolipoamide + CoA => Dihydrolipoamide + Isovaleryl-CoA  (cytosol)
   Genes: sucB [PA1586]

178. pyruvate dehydrogenase (dihydrolipoamide dehydrogenase) (PDHe3c)
   Dihydrolipoamide + NAD+ => H+ + Lipoamide + NADH  (cytosol)
   Genes: lpdG [PA1587]

179. 3-Methyl-2-oxopentanoate:lipoamide oxidoreductase(decarboxylating and acceptor-2-methylpropanoylating) (ODH2i)
   (S)-3-Methyl-2-oxopentanoate + H+ + Lipoamide => S-(2-Methylbutanoyl)-dihydrolipoamide + CO2  (cytosol)
   Genes: bkdA1 [PA2247]

180. S-(2-Methylbutanoyl)-dihydrolipoamide (2MBDT)
   S-(2-Methylbutanoyl)-dihydrolipoamide + CoA => 2-Methylbutanoyl-CoA + Dihydrolipoamide  (cytosol)
   Genes: sucB [PA1586]

181. Acyl-CoA dehydrogenase (2-Methylbutanoyl - trans-2-methylbut) (ACOAD10)
   2-Methylbutanoyl-CoA + FAD <=> trans-2-Methylbut-2-enoyl-CoA + FADH2  (cytosol)
   Genes: PA0879

182. ketol-acid reductoisomerase (2-Aceto-2-hydroxybutanoate) (KARA2i)
   (S)-2-Aceto-2-hydroxybutanoate + H+ + NADPH => (R)-2,3-Dihydroxy-3-methylpentanoate + NADP+  (cytosol)
   Genes: ilvC [PA4694]

183. kynureninase (KYNASE2)
   H2O + L-Kynurenine => L-Alanine + Anthranilate  (cytosol)
   Genes: kynU [PA2080]

184. lactaldehyde dehydrogenase (LCAD)
   H2O + L-Lactaldehyde + NAD+ <=> 2 H+ + L-Lactate + NADH  (cytosol)
   Genes: adhC [PA3629] or PA5312 or PA0219

185. L-Lactate dehydrogenase (ubiquinone) (L__LACD2)
   L-Lactate + Ubiquinone-8 => Pyruvate + Ubiquinol-8  (cytosol)
   Genes: lldD [PA4771] or lldA [PA2382]

186. malonate decarboxylase (MALNDC)
   H+ + Malonate => Acetate + CO2  (cytosol)
   Genes: mdcA [PA0208] and mdcC [PA0210] and mdcD [PA0211] and mdcE [PA0212]

187. Methylcrotonoyl-CoA carboxylase (MCCc)
   3-Methylbut-2-enoyl-CoA + ATP + Bicarbonate => 3-Methylglutaconyl-CoA + ADP + H+ + Phosphate  (cytosol)
   Genes: liuB [PA2014] and liuD [PA2012]

188. Hexadecanoyl-[acyl-carrier-protein]:malonyl-[acyl-carrier-protein]  C-acyltransferase (MCMAT8)
   H+ + Malonyl-[acyl-carrier protein] + Palmitoyl-ACP (n-C16:0ACP) => 3-Oxooctadecanoyl-[acp] + acyl carrier protein + CO2  (cytosol)
   Genes: fabB [PA1609]

189. (3R)-3-Hydroxyoctadecanoyl-[acyl-carrier-protein]:NADP+ oxidoreductase (HODR8)
   3-Oxooctadecanoyl-[acp] + H+ + NADPH => (3R)-3-Hydroxyoctadecanoyl-[acyl-carrier protein] + NADP+  (cytosol)
   Genes: fabG [PA2967]

190. (3R)-3-Hydroxyoctadecanoyl-[acyl-carrier-protein] hydro-lyase (HODHL8)
   (3R)-3-Hydroxyoctadecanoyl-[acyl-carrier protein] => trans-Octadec-2-enoyl-[acyl-carrier-protein] + H2O  (cytosol)
   Genes: fabA [PA1610] or fabZ [PA3645]

191. Octadecanoyl-[acyl-carrier protein]:malonyl-CoA  C-acyltransferase (OCDMAT8)
   trans-Octadec-2-enoyl-[acyl-carrier-protein] + H+ + NADH => NAD+ + Octadecanoyl-ACP (n-C18:0ACP)  (cytosol)
   Genes: fabI [PA1806]

192. malic enzyme (NAD) (ME1x)
   L-Malate + NAD+ => CO2 + NADH + Pyruvate  (cytosol)
   Genes: PA5046 or PA3471

193. D-malate dehydrogenase (NAD) (ME1x_D)
   D-Malate + NAD+ => CO2 + NADH + Pyruvate  (cytosol)
   Genes: leuB [PA3118]

194. L-methionine-S-oxide reductase (trdrd) (METSR__S1)
   L-Methionine S-oxide + Reduced thioredoxin => H2O + L-Methionine + Oxidized thioredoxin  (cytosol)
   Genes: msrA [PA5018]

195. Phosphoadenylyl-sulfate reductase (thioredoxin). (PASR)
   3'-Phosphoadenylyl sulfate + Reduced thioredoxin <=> 2 H+ + Adenosine 3',5'-bisphosphate + Sulfite + Oxidized thioredoxin  (cytosol)
   Genes: cysH [PA1756]

196. mannitol 2-dehydrogenase (MNLDH)
   D-Mannitol + NAD+ <=> D-Fructose + H+ + NADH  (cytosol)
   Genes: mtlD [PA2342]

197. fructokinase (FRUK)
   ATP + D-Fructose => ADP + D-Fructose 6-phosphate + H+  (cytosol)
   Genes: mtlZ [PA2344]

198. transaldolase (TAL)
   Glyceraldehyde 3-phosphate + Sedoheptulose 7-phosphate <=> D-Erythrose 4-phosphate + D-Fructose 6-phosphate  (cytosol)
   Genes: tal [PA2796]

199. 3-deoxy-D-arabino-heptulosonate 7-phosphate synthetase (DAHPS)
   D-Erythrose 4-phosphate + H2O + Phosphoenolpyruvate => 2-Dehydro-3-deoxy-D-arabino-heptonate 7-phosphate + Phosphate  (cytosol)
   Genes: PA1750 or PA2943

200. NADH dehydrogenase (ubiquinone-8 ) (NADH12)
   H+ + NADH + Ubiquinone-8 => NAD+ + Ubiquinol-8  (cytosol)
   Genes: ndh [PA4538] or PA4975

201. NADPH quinone oxidoreductase (NADPHQO)
   H+ + NADPH + Ubiquinone-8 => NADP+ + Ubiquinol-8  (cytosol)
   Genes: PA4975

202. nicotinate-nucleotide adenylyltransferase (NNAT)
   ATP + H+ + Nicotinate D-ribonucleotide => Deamino-NAD+ + Diphosphate  (cytosol)
   Genes: nadD [PA4006]

203. NAD synthase (NADS2i)
   ATP + Deamino-NAD+ + L-Glutamine + H2O => AMP + L-Glutamate + H+ + NAD+ + Diphosphate  (cytosol)
   Genes: nadE [PA4920]

204. nitric-oxide reductase (NOR)
   2 Nitric oxide + Ubiquinol-8 => H2O + Nitrous oxide + Ubiquinone-8  (cytosol)
   Genes: norB [PA0524] and norC [PA0523]

205. nitrous-oxide reductase precursor (NOSR)
   Nitrous oxide + Ubiquinol-8 => H2O + N2 + Ubiquinone-8  (cytosol)
   Genes: nosZ [PA3392]

206. b-D-glucosyltransferase (PA_CORE6s)
   Pseudomonas aeruginosa LPS core precursor 5 + KDO2-lipidA + UDPglucose => Pseudomonas aeruginosa LPS core precursor 6 + KDO2-lipidA + UDP  (cytosol)
   Genes: waaG [PA5010]

207. Pseudomonas aeruginosa LPS lumped 2,4,and 6 heptokinases (PA_CORE7s)
   Pseudomonas aeruginosa LPS core precursor 6 + KDO2-lipidA + 3 ATP => Pseudomonas aeruginosa LPS core precursor 7 + KDO2-lipidA + 3 ADP + 3 H+  (cytosol)
   Genes: waaP [PA5009] and PA5008

208. Phosphatidylglycerophosphate phosphohydrolase (PGPPH_PA)
   H2O + 0.02 phosphatidylglycerophosphate => 0.02 phosphatidylglycerol + Phosphate  (cytosol)
   Genes: pgpA [PA4050]

209. purine nucleosidase (adenosine) (PNS1)
   Adenosine + H2O => Adenine + D-Ribose  (cytosol)
   Genes: nuh [PA0143]

210. purine nucleosidase (inosine) (PNS3)
   H2O + Inosine => Hypoxanthine + D-Ribose  (cytosol)
   Genes: nuh [PA0143]

211. xanthine dehydrogenase (XANDa)
   H2O + Hypoxanthine + NAD+ => H+ + NADH + Xanthine  (cytosol)
   Genes: xdhB [PA1523] or xdhA [PA1524]

212. 4-hydroxybenzoate 3-monooxygenase (POBA)
   4-Hydroxybenzoate + H+ + NADPH + O2 => 3,4-Dihydroxybenzoate + H2O + NADP+  (cytosol)
   Genes: pobA [PA0247]

213. Protocatechuate 3,4-dioxygenase (PCAHG)
   3,4-Dihydroxybenzoate + O2 => 3-Carboxy-cis,cis-muconate + 2 H+  (cytosol)
   Genes: pcaG [PA0154] and pcaH [PA0153]

214. 1-(5-phosphoribosyl)-5-[(5-phosphoribosylamino)methylideneamino)imidazole-4-carboxamide isomerase (irreversible) (PRMICIi)
   1-(5-Phosphoribosyl)-5-[(5-phosphoribosylamino)methylideneamino]imidazole-4-carboxamide => 5-[(5-phospho-1-deoxyribulos-1-ylamino)methylideneamino]-1-(5-phosphoribosyl)imidazole-4-carboxamide  (cytosol)
   Genes: hisA [PA5141]

215. Proline dehydrogenase (PUTA)
   FAD + H2O + L-Proline => FADH2 + L-Glutamate 5-semialdehyde  (cytosol)
   Genes: putA [PA0782]

216. L-glutamate 5-semialdehyde dehydrogenase (GSADH)
   L-Glutamate 5-semialdehyde + H2O + NAD+ => L-Glutamate + 2 H+ + NADH  (cytosol)
   Genes: putA [PA0782]

217. quinoprotein glucose dehydrogenase (QGDH)
   D-Glucose + Ubiquinone-8 => D-Glucono-1,5-lactone + Ubiquinol-8  (cytosol)
   Genes: gcd [PA2290]

218. quinone oxidoreductase (QUINOR)
   NADPH + Ubiquinone-8 => NADP+ + semiquinone-8  (cytosol)
   Genes: qor [PA0023]

219. 3,4 Dihydroxy-2-butanone-4-phosphate synthase (RIBB)
   alpha-D-Ribose 5-phosphate => 3,4-dihydroxy-2-butanone 4-phosphate + Formate + H+  (cytosol)
   Genes: ribB [PA4054]

220. sarcosine oxidase (SARCO)
   H2O + O2 + Sarcosine => Formaldehyde + Glycine + Hydrogen peroxide  (cytosol)
   Genes: soxA [PA5418] and soxB [PA5416] and soxD [PA5417] and soxG [PA5419]

221. aldehyde dehydrogenase (formaldehyde, NAD) (ALDD1x)
   Formaldehyde + H2O + NAD+ => Formate + 2 H+ + NADH  (cytosol)
   Genes: fdhA [PA5421]

222. Selenophosphate synthase (SELNPSr)
   ATP + H2O + Selenide <=> AMP + Phosphate + Selenophosphate  (cytosol)
   Genes: selD [PA1642]

223. superoxide dismutase (SOD)
   2 H+ + 2 Superoxide => Hydrogen peroxide + O2  (cytosol)
   Genes: sodB [PA4366] or sodM [PA4468]

224. Spermidine dehydrogenase (SPMDDH)
   FAD + H2O + Spermidine => 1,3-Diaminopropane + 4-Aminobutanal + FADH2  (cytosol)
   Genes: spdH [PA3713]

225. 4-aminobutanoate cyclization reaction (4ABUTNC)
   4-Aminobutanal => 1-pyrroline + H2O + H+  (cytosol)

226. 1-pyrroline dehydrogenase (1PYRRD)
   1-pyrroline + 2 H2O + NAD+ => 4-Aminobutanoate + H+ + NADH  (cytosol)
   Genes: betB [PA5373]

227. NAD transhydrogenase (THD5)
   NAD+ + NADPH => NADH + NADP+  (cytosol)
   Genes: pntAA [PA0195] and pntB [PA0196]

228. NAD-dependent threonine 4-phosphate dehydrogenase (THPDH)
   NAD+ + O-Phospho-4-hydroxy-L-threonine => 2-Amino-3-oxo-4-phosphonooxybutyrate + H+ + NADH  (cytosol)
   Genes: pdxA [PA0593]

229. thymidine-triphosphatase irreversible (THTRIi)
   dTTP + H2O => dTDP + H+ + Phosphate  (cytosol)
   Genes: hisE [PA5067]

230. thiamine-phosphate kinase (TMPKr)
   ATP + Thiamin monophosphate <=> ADP + Thiamine diphosphate  (cytosol)
   Genes: thiL [PA4051]

231. maltose alpha-D-glucosyltransferase; (TREHS)
   Maltose => Trehalose  (cytosol)
   Genes: PA2152

232. 2,4-dienoyl-CoA reductase (C10) (TTDA10COAR)
   H+ + NADPH + trans,trans-2,3,4,5-tetradehydroacyl-CoA (C10) <=> NADP+ + Trans-2,3-didehydroacyl-CoA (C10)  (cytosol)
   Genes: fadH2 [PA4814] or fadH1 [PA3092]

233. 2,4-dienoyl-CoA reductase (C8) (TTDA8COAR)
   H+ + NADPH + trans,trans-2,3,4,5-tetradehydroacyl-CoA (C8) <=> NADP+ + Trans-2,3-didehydroacyl-CoA (C8)  (cytosol)
   Genes: fadH1 [PA3092] or fadH2 [PA4814]

234. UDP-N-acetyl fucosamine synthase (UACFUCs)
   H+ + NADPH + UDP-N-acetyl-D-galactosamine => H2O + NADP+ + UDP-N-acetyl fucosamine  (cytosol)
   Genes: wbpB [PA3158] and wbpK [PA3146]

235. Fuc2NAc-PP-undecap synthesis (FUCNAcPPUNDs)
   UDP-N-acetyl fucosamine + Undecaprenyl phosphate => Fuc2NAc-PP-Undecaprenyl + UMP  (cytosol)
   Genes: wbpL [PA3145]

236. Man(2NAc3NAc)A-(beta1,3)-Fuc2NAc-PP-undecap synthesis (MFNAcPPUNDs)
   UDP-N-acetyl-D-mannosamine (2NAc(CH3C=NH)) acid + Fuc2NAc-PP-Undecaprenyl => Man(2NAc3NAc)A-(beta1,3)-Fuc2NAc-PP-Undecaprenyl + UMP  (cytosol)
   Genes: wbpJ [PA3147]

237. Man(2NAc3N)(3,-CH3C=NH)A-(beta1,4)-Man(2NAc3NAc)A-(beta1,3)-Fuc2NAc-PP-undecap synthesis (MMFNAcPPUNDs)
   UDP-N-acetyl-D-manosamine (2NAc3NAc) acid + Man(2NAc3NAc)A-(beta1,3)-Fuc2NAc-PP-Undecaprenyl => Man(2NAc3N)(3,-CH3C=NH)A-(beta1,4)-Man(2NAc3NAc)A-(beta1,3)-Fuc2NAc-PP-Undecaprenyl + UMP  (cytosol)
   Genes: wbpH [PA3149]

238. Pseudomonas aeruginosa LPS B band synthesis (PA_LPS_Bs)
   Pseudomonas aeruginosa LPS core + KDO2-lipidA + Man(2NAc3N)(3,-CH3C=NH)A-(beta1,4)-Man(2NAc3NAc)A-(beta1,3)-Fuc2NAc-PP-Undecaprenyl => Pseudomonas aeruginosa B-band lipopolysaccharide + Undecaprenyl diphosphate  (cytosol)
   Genes: wzx [PA3153] and wzy [PA3154] and wzz [PA3160]

239. demand_Man(2NAc3N)(3,-CH3C=NH)A-(beta1,4)-Man(2NAc3NAc)A-(beta1,3)-Fuc2NAc-PP-Undecaprenyl (DM_udcppfmm_c)
   Man(2NAc3N)(3,-CH3C=NH)A-(beta1,4)-Man(2NAc3NAc)A-(beta1,3)-Fuc2NAc-PP-Undecaprenyl => Undecaprenyl diphosphate  (cytosol) Closed in the default model.

240. UDP-N-acetyl-mannosamine aminase (UACMAN3Ns)
   Ammonium + UDP-N-acetyl-D-mannosamine => H+ + UDP-N-acetyl-D-mannosamine-3-N  (cytosol)
   Genes: wbpE [PA3155]

241. UDP-N-acetyl-mannosamine-3-N dehydrogenase (UACMAN3ND)
   UDP-N-acetyl-D-mannosamine-3-N => H+ + UDP-N-acetyl-D-mannosamine (2NAc3N) acid  (cytosol)
   Genes: wbpA [PA3159]

242. UDP-N-acetyl-mannosamine (2NAc3N) acid (CH3C=NH) addase (UACMAN_ASTER_s)
   UDP-N-acetyl-D-mannosamine (2NAc3N) acid => UDP-N-acetyl-D-mannosamine (2NAc(CH3C=NH)) acid  (cytosol)

243. UDP-N-acetyl-mannosamine (2NAc3N) acid acetylase (UACMANAc2)
   Acetyl-ACP + UDP-N-acetyl-D-mannosamine (2NAc3N) acid => acyl carrier protein + UDP-N-acetyl-D-manosamine (2NAc3NAc) acid  (cytosol)
   Genes: PA3157 or wbpD [PA3156]

244. undecaprenol kinase (UDCPK)
   ATP + Undecaprenol => ADP + H+ + Undecaprenyl phosphate  (cytosol)
   Genes: bacA [PA1959]

245. GlcNac-pyrophosphorylundecaprenol synthesis (GLCNACPPUNDs)
   UDP-N-acetyl-D-glucosamine + Undecaprenyl phosphate => N-acetylglucosamine pyrophosphorylundecaprenol + UMP  (cytosol)
   Genes: wbpL [PA3145]

246. Rha-(a1,3)-GlcNac-pyrophosphorylundecaprenol synthesis (RHA1GLCNACPPUNDs)
   GDP-D-rhamnose + N-acetylglucosamine pyrophosphorylundecaprenol => Rha-(alpha1,3)-N-acetylglucosamine pyrophosphorylundecaprenol + UMP  (cytosol)
   Genes: wbpZ [PA5447]

247. Rha-(a1,3)-Rha-(a1,3)-Rha-(a1,3)-GlcNac-pyrophosphorylundecaprenol synthesis (RHA3GLCNACPPUNDs)
   2 GDP-D-rhamnose + Rha-(alpha1,3)-N-acetylglucosamine pyrophosphorylundecaprenol => 2 GMP + Rha-(a1,3)-Rha-(a1,3)-Rha-(a1,3)-N-acetylglucosamine pyrophosphorylundecaprenol  (cytosol)
   Genes: wbpY [PA5448]

248. A-band O-antigen synthesis (RHA4GLCNACPPUNDs)
   GDP-D-rhamnose + Rha-(a1,3)-Rha-(a1,3)-Rha-(a1,3)-N-acetylglucosamine pyrophosphorylundecaprenol => GMP + Rha-(a1,2)-Rha-(a1,3)-Rha-(a1,3)-Rha-(a1,3)-N-acetylglucosamine pyrophosphorylundecaprenol  (cytosol)
   Genes: wbpX [PA5449]

249. Pseudomonas aeruginosa LPS A-band synthesis (PA_LPS_As)
   Pseudomonas aeruginosa LPS core + KDO2-lipidA + Rha-(a1,2)-Rha-(a1,3)-Rha-(a1,3)-Rha-(a1,3)-N-acetylglucosamine pyrophosphorylundecaprenol => Pseudomonas aeruginosa A-band lipopolysaccharide + Undecaprenyl diphosphate  (cytosol)

250. demand_Rha-(a1,2)-Rha-(a1,3)-Rha-(a1,3)-Rha-(a1,3)-N-acetylglucosamine pyrophosphorylundecaprenol (DM_rha4glcnacppund_c)
   Rha-(a1,2)-Rha-(a1,3)-Rha-(a1,3)-Rha-(a1,3)-N-acetylglucosamine pyrophosphorylundecaprenol => Undecaprenyl diphosphate  (cytosol) Closed in the default model.

251. 4a-hydroxytetrahydrobiopterin dehydratase; (4AHD2)
   4a-hydroxytetrahydrobiopterin <=> 6,7-Dihydrobiopterin + H2O  (cytosol)
   Genes: phhB [PA0871]

252. NADPH:6,7-dihydropteridine oxidoreductase (HPDOAi)
   6,7-Dihydrobiopterin + H+ + NADPH => NADP+ + Tetrahydrobiopterin  (cytosol)

253. phenylalanine 4-monooxygenase (PHE4MOi3)
   O2 + L-Phenylalanine + Tetrahydrobiopterin => 4a-hydroxytetrahydrobiopterin + L-Tyrosine  (cytosol)
   Genes: phhA [PA0872]